One subsystem of AGORA2 Streptococcus sanguinis ATCC 29667, a genome-scale metabolic model of Streptococcus sanguinis ATCC 29667, version 2.01: 18 reactions and 15 genes.

1. Amylomaltase (maltotriose), EC 2.4.1.25
   Maltose + maltotriose => D-glucose + Maltotetraose  (cytosol)
   Genes: HMPREF8573_RS03220
   MetaNetX MNXR94163

2. beta-glucosidase (methyl-alpha-D-glucoside), EC 3.2.1.21
   H2O + alpha-Methyl-D-glucoside <=> D-glucose + methanol  (cytosol)
   Genes: HMPREF8573_RS00895 or HMPREF8573_RS08105
   MetaNetX MNXR94312

3. beta-glucosidase, EC 3.2.1.21
   H2O + beta-Methylglucoside <=> D-glucose + methanol  (cytosol)
   Genes: HMPREF8573_RS08105 or HMPREF8573_RS00895
   MetaNetX MNXR94313

4. Sucrose:sucrose 1F-beta-D-fructosyltransferase
   2 Sucrose <=> 1F-beta-D-Fructosylsucrose + D-glucose  (cytosol)
   Genes: WP_002926538.1 or HMPREF8573_RS00220

5. Amylomaltase (maltotetraose), EC 2.4.1.25
   Maltose + Maltotetraose => D-glucose + maltopentaose  (cytosol)
   Genes: HMPREF8573_RS03220
   MetaNetX MNXR94164

6. Amylomaltase (maltopentaose), EC 2.4.1.25
   Maltose + maltopentaose => D-glucose + Maltohexaose  (cytosol)
   Genes: HMPREF8573_RS03220
   MetaNetX MNXR94165

7. Amylomaltase (maltohexaose), EC 2.4.1.25
   Maltose + Maltohexaose => D-glucose + maltoheptaose  (cytosol)
   Genes: HMPREF8573_RS03220
   MetaNetX MNXR94166

8. Maltodextrin phosphorylase (maltoheptaose), EC 2.4.1.1
   maltoheptaose + phosphate <=> D-Glucose 1-phosphate + Maltohexaose  (cytosol)
   Genes: HMPREF8573_RS03225 or WP_002926392.1
   MetaNetX MNXR39736

9. 3 phospho D glyceroyl phosphate alpha D glucose 1 phosphate 6 phosphotransferase
   3-Phospho-D-glyceroyl phosphate + D-Glucose 1-phosphate <=> 3-Phospho-D-glycerate + Alpha-D-Glucose 1,6-bisphosphate  (cytosol)
   Genes: HMPREF8573_RS06745
   MetaNetX MNXR33785

10. Maltodextrin phosphorylase (maltopentaose), EC 2.4.1.1
   maltopentaose + phosphate <=> D-Glucose 1-phosphate + Maltotetraose  (cytosol)
   Genes: WP_002926392.1 or HMPREF8573_RS03225
   MetaNetX MNXR83380

11. Maltodextrin phosphorylase (maltohexaose), EC 2.4.1.1
   Maltohexaose + phosphate <=> D-Glucose 1-phosphate + maltopentaose  (cytosol)
   Genes: WP_002926392.1 or HMPREF8573_RS03225
   MetaNetX MNXR39735

12. 1,4-beta-D-Glucan glucohydrolase, EC 3.2.1.21
   cellobiose + H2O => 2 D-glucose  (cytosol)
   Genes: HMPREF8573_RS08105 or HMPREF8573_RS00895
   MetaNetX MNXR6106

13. beta-fructofuranosidase, EC 3.2.1.26
   H2O + Sucrose 6-phosphate => D-Fructose + D-Glucose 6-phosphate  (cytosol)
   Genes: HMPREF8573_RS04450
   MetaNetX MNXR82862

14. glycogen synthase (ADPGlc), EC 2.4.1.21
   ADP alpha-D-glucoside(2-) => ADP + Glycogen + H+  (cytosol)
   Genes: HMPREF8573_RS06385
   MetaNetX MNXR80378

15. glycogen phosphorylase
   Glycogen + phosphate => D-Glucose 1-phosphate  (cytosol)
   Genes: (WP_002926392.1 or HMPREF8573_RS03225) or (HMPREF8573_RS06390 or WP_002925402.1)
   MetaNetX MNXR93939

16. maltose-6-phosphate hydrolase, EC 3.2.1.122
   H2O + Maltose 6-phosphate => D-Glucose 6-phosphate + D-glucose  (cytosol)
   MetaNetX MNXR93691

17. maltose O-acetyltransferase, EC 2.3.1.79
   Acetyl-CoA + Maltose <=> Acetyl-maltose + CoA  (cytosol)
   Genes: HMPREF8573_RS06050 or HMPREF8573_RS08305
   MetaNetX MNXR3392

18. trehalose-6-phosphate hydrolase, EC 3.2.1.93
   H2O + alpha,alpha-Trehalose 6-phosphate => D-Glucose 6-phosphate + D-glucose  (cytosol)
   Genes: HMPREF8573_RS11165
   MetaNetX MNXR93690

Subsystem: Starch and sucrose metabolism